Path2Models BMID000000140491: Ethylbenzene degradation
Organism: Streptococcus pneumoniae serotype 2 (strain D39 / NCTC 7466)
1 reaction and 1 gene.
The model assigns no subsystems; reactions are grouped by the KEGG pathway of their KEGG reaction, so a group may be only a fragment of its pathway. Arrows are two-way because the pipeline did not curate directions.

- CoA + 3-oxo-3-phenylpropionyl-CoA <-> acetyl-CoA(4-) + benzoyl-CoA in the intracellular. R05506 (EC 2.3.1.-, 2.3.1.16), encoded by SPD_0909.